ecModel_batch (SysBioChalmers/EnzymeConstrained_humanModels): Sulfur metabolism
Organism: Homo sapiens
13 reactions and 7 genes.

reaction | equation | compartment | EC | gene rule | PMID
HMR_3866 | 3-sulfinylpyruvic acid + H2O => pyruvate + sulfite | mitochondria | - | - | -
HMR_3861No1: (No1) | 3-sulfinoalanine [cytosol] + AKG [cytosol] + 8.6266e-07 prot_P17174 [extracellular] => 3-sulfinylpyruvic acid [cytosol] + glutamate [cytosol] | several | - | GOT1 | -
HMR_3915No1: (No1) | SAM [cytosol] + THF [cytosol] + 5.008e-05 prot_P50135 [extracellular] => 5-methyl-THF [cytosol] + SAH [cytosol] | several | - | HNMT | -
arm_HMR_4084: (arm) | H2O + PAP => pmet_HMR_4084 | cytosol | - | BPNT2 or BPNT1 | -
HMR_4084No1: (No1) | pmet_HMR_4084 [cytosol] + 1.712e-05 prot_Q9NX62 [extracellular] => AMP [cytosol] + Pi [cytosol] | several | - | BPNT2 | -
HMR_4084No2: (No2) | pmet_HMR_4084 [cytosol] + 2.5253e-05 prot_O95861 [extracellular] => AMP [cytosol] + Pi [cytosol] | several | - | BPNT1 | -
arm_HMR_4187: (arm) | H2O + PAPS => pmet_HMR_4187 | cytosol | - | BPNT2 or BPNT1 | -
HMR_4187No1: (No1) | 1.712e-05 prot_Q9NX62 [extracellular] + pmet_HMR_4187 [cytosol] => adenylyl sulfate [cytosol] + Pi [cytosol] | several | - | BPNT2 | -
HMR_4187No2: (No2) | 2.5253e-05 prot_O95861 [extracellular] + pmet_HMR_4187 [cytosol] => adenylyl sulfate [cytosol] + Pi [cytosol] | several | - | BPNT1 | -
arm_HMR_4701: (arm) | dimethylglycine + SAH => pmet_HMR_4701 | cytosol | - | SARDH or DMGDH | -
HMR_4701No1: (No1) | 0.0042735 prot_Q9UL12 [extracellular] + pmet_HMR_4701 [cytosol] => SAM [cytosol] + sarcosine [cytosol] | several | - | SARDH | -
HMR_4701No2: (No2) | 0.00092593 prot_Q9UI17 [extracellular] + pmet_HMR_4701 [cytosol] => SAM [cytosol] + sarcosine [cytosol] | several | - | DMGDH | -
HMR_4840No1: (No1) | H2O [cytosol] + H2S2O3 [cytosol] + 3.858e-09 prot_P17516 [extracellular] => H2S [cytosol] + sulfate [cytosol] | several | - | AKR1C4 | -

Genes: GOT1, HNMT, BPNT2, BPNT1, SARDH, DMGDH, AKR1C4